One subsystem of AGORA2 Staphylococcus aureus subsp aureus CIG1214, a genome-scale metabolic model of Staphylococcus aureus subsp aureus CIG1214, version 2.01: 8 reactions and 8 genes.

1. L-alanine dehydrogenase, EC 1.4.1.1
   L-alanine + H2O + NAD+ -> H+ + NADH + Ammonium + Pyruvate  (cytosol)
   Genes: 931435.3.2107.peg or 931435.3.2444.peg

2. Alanine Racemase, EC 5.1.1.1
   L-alanine <-> D-alanine  (cytosol)
   Genes: 931435.3.2676.peg

3. D-alanine--D-alanine ligase (EC 6.3.2.4)
   2 D-alanine + ATP -> ADP + D-Alanyl-D-alanine + H+ + phosphate  (cytosol)

4. Argininosuccinate Lyase, EC 4.3.2.1
   N(omega)-(L-Arginino)succinate <-> L-arginine + Fumarate  (cytosol)
   Genes: 931435.3.1665_25.peg or 931435.3.2849_26.peg

5. Argininosuccinate Synthase, EC 6.3.4.5
   L-aspartate + ATP + L-citrulline -> AMP + N(omega)-(L-Arginino)succinate + H+ + Diphosphate  (cytosol)
   Genes: 931435.3.2848_23.peg

6. Asparagine Synthase (Glutamine-Hydrolysing), EC 6.3.5.4
   L-aspartate + ATP + L-glutamine + H2O -> AMP + L-asparagine + L-glutamate + H+ + Diphosphate  (cytosol)

7. L-Asparagine Amidohydrolase / Cyanoamino Acid Metabolism / Nitrogen Metabolism Ec:3.5.1.1 Ec:3.5.1.38
   L-asparagine + H2O -> L-aspartate + Ammonium  (cytosol)
   Genes: 931435.3.2146_15.peg

8. Aspartate Transaminase, EC 2.6.1.1
   2-Oxoglutarate + L-aspartate <-> L-glutamate + Oxaloacetate  (cytosol)
   Genes: 931435.3.1636.peg

Subsystem: Alanine and aspartate metabolism